Glycoxylate and dicarboxylate metabolism in Clostridium acetobutylicum ATCC 824
Subsystem of clo.ace.001 (qks1lver/mass), a genome-scale metabolic model of Clostridium acetobutylicum ATCC 824. It holds 9 reactions and 5 genes.

reaction | equation | compartment | EC | gene rule | PMID
R00943: methenyltetrahydrofolate cyclohydrolase|formate---tetrahydrofolate ligase | ATP + 0.47 H+ + Tetrahydrofolate + Formate <=> ADP + Orthophosphate + 10-Formyltetrahydrofolate | cytoplasm | 3.5.4.9, 6.3.4.3 | CAC2083|CAC3201 | -
R01220: methylenetetrahydrofolate dehydrogenase (NADP+) | NADPH + 5,10-Methenyltetrahydrofolate <=> NADP+ + 5,10-Methylenetetrahydrofolate | cytoplasm | 1.5.1.5 | CAC2083 | -
R01393: hydroxypyruvate decarboxylase | H+ + Hydroxypyruvate => CO2 + Glycolaldehyde | cytoplasm | 4.1.1.40 | Unassigned | -
R01333: glycolaldehyde dehydrogenase | H2O + NAD+ + Glycolaldehyde <=> 2 H+ + NADH + Glycolate | cytoplasm | 1.2.1.21 | Unassigned | -
R00717: glyoxylate reductase|glycerate dehydrogenase | NAD+ + Glycolate <=> H+ + NADH + Glyoxylate | cytoplasm | 1.1.1.26, 1.1.1.29 | CAC2945 | -
R00013: tartronate-semialdehyde synthase | H+ + 2 Glyoxylate => CO2 + 2-Hydroxy-3-oxopropanoate | cytoplasm | 4.1.1.47 | Unassigned | -
R01747: 2-hydroxy-3-oxopropionate reductase | NADP+ + D-Glycerate <=> H+ + NADPH + 2-Hydroxy-3-oxopropanoate | cytoplasm | 1.1.1.60 | Unassigned | -
R00472: malate synthase | H2O + Acetyl-CoA + Glyoxylate => 0.99 H+ + CoA + (S)-Malate | cytoplasm | 2.3.3.9 | Unassigned | -
R01665: cytidylate kinase | ATP + 0.57 H+ + dCMP <=> ADP + dCDP | cytoplasm | 2.7.4.14 | CAC1848 | -